Achromobacter xylosoxidans GCA_003177325.1 (cristalzucsd/Achromobacter_xylosoxidans): Threonine and Lysine Metabolism
Organism: Achromobacter xylosoxidans
19 reactions and 23 genes.
The model file names no subsystems; reactions are grouped by the subsystem or pathway that their identifiers have in BiGG, VMH, KEGG or MetaCyc, so a group may be only a fragment of its pathway.

1. Succinyl-diaminopimelate desuccinylase, EC 3.5.1.18
   N-Succinyl-LL-2,6-diaminoheptanedioate + H2O => LL-2,6-Diaminoheptanedioate + Succinate  (cytoplasm)
   Genes: G_PWV42761__46__1
   Rhea 22611, 22608; KEGG R02734; MetaNetX MNXR104300

2. Diaminopimelate epimerase, EC 5.1.1.7
   LL-2,6-Diaminoheptanedioate <=> Meso-2,6-Diaminoheptanedioate  (cytoplasm)
   Genes: G_PWV42047__46__1
   Rhea 15396, 15395; KEGG R02735; MetaNetX MNXR97143

3. Diaminopimelate decarboxylase, EC 4.1.1.20
   H+ + Meso-2,6-Diaminoheptanedioate => L-Lysine + CO2  (cytoplasm)
   Genes: G_PWV42597__46__1 or G_PWV41206__46__1
   Rhea 15101, 15104; KEGG R00451; MetaNetX MNXR97141

4. Lysine decarboxylase, EC 4.1.1.18
   H+ + L-Lysine => 1,5-Diaminopentane + CO2  (cytoplasm)
   Genes: G_PWV43033__46__1
   Rhea 22353, 22354; KEGG R00462; MetaNetX MNXR101256

5. Lysine 2,3-aminomutase, EC 5.4.3.2
   L-Lysine <=> (3S)-3,6-Diaminohexanoate  (cytoplasm)
   Genes: G_PWV43269__46__1
   Rhea 19177, 19180; KEGG R00461; MetaNetX MNXR101254

6. Aspartate kinase, EC 2.7.2.4
   L-Aspartate + ATP <=> ADP + 4-Phospho-L-aspartate  (cytoplasm)
   Genes: G_PWV38616__46__1
   Rhea 23779, 23777; KEGG R00480; MetaNetX MNXR96085

7. Aspartate-semialdehyde dehydrogenase, EC 1.2.1.11
   L-Aspartate 4-semialdehyde + Phosphate + NADP+ <=> H+ + NADPH + 4-Phospho-L-aspartate  (cytoplasm)
   Genes: G_PWV41432__46__1
   Rhea 24285, 24284; KEGG R02291; MetaNetX MNXR96039

8. Homoserine dehydrogenase (NADPH), EC 1.1.1.3
   L-Homoserine + NADP+ <=> H+ + L-Aspartate 4-semialdehyde + NADPH  (cytoplasm)
   Genes: G_PWV38928__46__1 or G_PWV38610__46__1
   Rhea 15761, 15764; KEGG R01775; MetaNetX MNXR100734

9. Dihydrodipicolinate synthase
   L-Aspartate 4-semialdehyde + Pyruvate => H+ + 2 H2O + 2,3-Dihydrodipicolinate  (cytoplasm)
   Genes: G_PWV38176__46__1
   Rhea 14846, 14848; MetaNetX MNXR125801

10. Dihydrodipicolinate reductase (NADPH), EC 1.3.1.26
   H+ + NADPH + 2,3-Dihydrodipicolinate => NADP+ + 2,3,4,5-Tetrahydrodipicolinate  (cytoplasm)
   Genes: G_PWV41055__46__1
   MetaNetX MNXR134418

11. Tetrahydrodipicolinate succinylase, EC 2.3.1.117
   H2O + 2,3,4,5-Tetrahydrodipicolinate + Succinyl-CoA => N-Succinyl-2-L-amino-6-oxoheptanedioate + CoA  (cytoplasm)
   Genes: G_PWV41653__46__1 or G_PWV42671__46__1
   Rhea 17325, 17327; KEGG R04365; MetaNetX MNXR104806

12. Succinyldiaminopimelate transaminase, EC 2.6.1.17
   2-Oxoglutarate + N-Succinyl-LL-2,6-diaminoheptanedioate <=> L-Glutamate + N-Succinyl-2-L-amino-6-oxoheptanedioate  (cytoplasm)
   Genes: G_PWV42672__46__1
   Rhea 11960, 11961; KEGG R04475; MetaNetX MNXR104301

13. L-allo-Threonine Aldolase
   L-Allo-threonine => Glycine + Acetaldehyde  (cytoplasm)
   Genes: G_PWV39615__46__1 or G_PWV41777__46__1

14. Homoserine kinase, EC 2.7.1.39
   L-Homoserine + ATP => H+ + ADP + O-Phospho-L-homoserine  (cytoplasm)
   Genes: G_PWV41453__46__1
   Rhea 13985, 13987; KEGG R01771; MetaNetX MNXR100737

15. Threonine synthase, EC 4.2.3.1
   H2O + O-Phospho-L-homoserine => L-Threonine + Phosphate  (cytoplasm)
   Genes: G_PWV38924__46__1
   Rhea 10842, 10841; KEGG R01466; MetaNetX MNXR104846

16. Threonine aldolase, EC 4.1.2.5, 4.1.2.48
   L-Threonine => Glycine + Acetaldehyde  (cytoplasm)
   Genes: G_PWV41082__46__1 or G_PWV41657__46__1 or G_PWV41777__46__1
   Rhea 19625, 19626; KEGG R00751; MetaNetX MNXR104833

17. L-allo-threonine dehydrogenase, EC 1.1.1.381
   NADP+ + L-Allo-threonine <=> H+ + L-2-Amino-3-oxobutanoate + NADPH  (cytoplasm)
   Genes: G_PWV41655__46__1
   Rhea 30057, 30058; KEGG R10851; MetaNetX MNXR96121

18. L-2-amino-3-oxobutanoate decarboxylation (spontaneous), EC 1.1.1.381
   H+ + L-2-Amino-3-oxobutanoate => Aminoacetone + CO2  (cytoplasm)
   Genes: none (spontaneous)
   Rhea 25654, 25655; KEGG R03758; MetaNetX MNXR95851

19. Aminopropanol dehydrogenase reversible, EC 2.3.1.37, 1.1.1.75
   H+ + Aminoacetone + NADH <=> NAD+ + 1-Aminopropan-2-ol  (cytoplasm)
   Genes: G_PWV41356__46__1
   Rhea 16520, 16519; KEGG R03759; MetaNetX MNXR95894